Biosynthesis of unsaturated fatty acids in Listeria monocytogenes SLCC5850
Subsystem of Path2Models BMID000000142802, a genome-scale metabolic model of Listeria monocytogenes SLCC5850. It holds 5 reactions and 7 genes.
The model assigns no subsystems; reactions are grouped by the KEGG pathway of their KEGG reaction, so a group may be only a fragment of its pathway. Arrows are two-way because the pipeline did not curate directions.

- H(+) + NADH(2-) + (2E)-Octadecenoyl-[acp] <=> Octadecanoyl-[acyl-carrier protein] + NAD(+) in the intracellular. R07765 (EC 1.3.1.93), encoded by LMOSLCC5850_0974 or LMOSLCC5850_0814. KEGG R07765.
- H2O + (2E)-Octadecenoyl-[acp] <=> 3-Hydroxyoctadecanoyl-[acp] in the intracellular. R07764 (EC 4.2.1.134), encoded by LMOSLCC5850_2528. KEGG R07764.
- H(+) + 3-Oxostearoyl-[acp] + NADPH <=> 3-Hydroxyoctadecanoyl-[acp] + NADP(+) in the intracellular. R07763 (EC 1.1.1.100), encoded by LMOSLCC5850_1453 or LMOSLCC5850_1869 or LMOSLCC5850_2825. KEGG R07763.
- H(+) + 3-oxooctadecanoyl-CoA(4-) + NADPH <=> 3-hydroxyoctadecanoyl-CoA(4-) + NADP(+) in the intracellular. R07759 (EC 1.1.1.-, 1.1.1.211, 1.1.1.330), encoded by LMOSLCC5850_1453 or LMOSLCC5850_1869 or LMOSLCC5850_2825. KEGG R07759.
- CO(2) + 3-Oxostearoyl-[acp] + holo-[acyl-carrier protein] <=> carboxyacetyl-[acyl-carrier protein] + palmitoyl-[acyl-carrier protein] in the intracellular. R07762 (EC 2.3.1.179, 2.3.1.199, 2.3.1.41), encoded by LMOSLCC5850_2269. KEGG R07762.